One subsystem of blankName (saracardoso/Metabolic_Models), a genome-scale metabolic model of Homo sapiens: 62 reactions and 71 genes.

1. MAR02029, EC 1.14.14.1
   2 H+ + O2 + testosterone -> 19-hydroxytestosterone + H2O  (cytosol)
   Genes: CYP3A43 or CYP2D6 or CYP3A5 or CYP2C18 or CYP2E1 or CYP2J2 or CYP19A1 or CYP1B1 or CYP2C9 or CYP2C8 or CYP1A1 or CYP1A2 or CYP4B1 or CYP2U1 or CYP3A4 or CYP3A7 or CYP2C19 or CYP2S1 or CYP4F11 or CYP4Z1 or CYP4F12 or CYP4X1 or CYP4F8 or CYP2B6 or CYP2F1 or CYP2A13 or CYP2A7 or CYP2A6 or CYP3A7-CYP3A51P Closed in the default model.

2. MAR02030, EC 1.14.14.1
   19-hydroxytestosterone + 2 H+ + O2 -> 19-oxo-testosterone + 2 H2O  (cytosol)
   Genes: CYP3A43 or CYP2D6 or CYP3A5 or CYP2C18 or CYP2E1 or CYP2J2 or CYP19A1 or CYP1B1 or CYP2C9 or CYP2C8 or CYP1A1 or CYP1A2 or CYP4B1 or CYP2U1 or CYP3A4 or CYP3A7 or CYP2C19 or CYP2S1 or CYP4F11 or CYP4Z1 or CYP4F12 or CYP4X1 or CYP4F8 or CYP2B6 or CYP2F1 or CYP2A13 or CYP2A7 or CYP2A6 or CYP3A7-CYP3A51P Closed in the default model.

3. MAR02031, EC 1.14.14.1
   19-oxo-testosterone + NADPH + O2 -> estradiol-17beta + formate + H2O + NADP+  (cytosol)
   Genes: CYP3A43 or CYP2D6 or CYP3A5 or CYP2C18 or CYP2E1 or CYP2J2 or CYP19A1 or CYP1B1 or CYP2C9 or CYP2C8 or CYP1A1 or CYP1A2 or CYP4B1 or CYP2U1 or CYP3A4 or CYP3A7 or CYP2C19 or CYP2S1 or CYP4F11 or CYP4Z1 or CYP4F12 or CYP4X1 or CYP4F8 or CYP2B6 or CYP2F1 or CYP2A13 or CYP2A7 or CYP2A6 or CYP3A7-CYP3A51P
   MetaNetX MNXR135211 Closed in the default model.

4. MAR02042, EC 1.14.14.1
   estradiol-17beta + H+ + NADPH + O2 -> 2-hydroxyestradiol-17beta + H2O + NADP+  (cytosol)
   Genes: CYP3A43 or CYP2D6 or CYP3A5 or CYP2C18 or CYP2E1 or CYP2J2 or CYP19A1 or CYP1B1 or CYP2C9 or CYP2C8 or CYP1A1 or CYP1A2 or CYP4B1 or CYP2U1 or CYP3A4 or CYP3A7 or CYP2C19 or CYP2S1 or CYP4F11 or CYP4Z1 or CYP4F12 or CYP4X1 or CYP4F8 or CYP2B6 or CYP2F1 or CYP2A13 or CYP2A7 or CYP2A6
   Evidence: PMID 9380738
   KEGG R03090; MetaNetX MNXR103767

5. MAR02044, EC 2.1.1.6
   2-hydroxy-3-methoxy-17beta-estradiol + H+ + SAH <-> 2-hydroxyestradiol-17beta + SAM  (cytosol)
   Genes: COMT or LRRC51 or TOMT
   Evidence: PMID 9380738, 11559542, 9380738, 11559542, 11559542, 9380738, 9380738, 11559542
   KEGG R04764; MetaNetX MNXR103524

6. MAR02045, EC 2.1.1.6
   2-hydroxyestradiol-17beta + SAM <-> 2-methoxyestradiol-17beta + H+ + SAH  (cytosol)
   Genes: COMT or LRRC51 or TOMT
   Evidence: PMID 11559542
   KEGG R04764; MetaNetX MNXR103664

7. MAR02099, EC 1.11.1.7, 1.11.1.8, 1.11.2.2
   17beta-estradiol-2,3-semiquinone + 2 H2O <-> 2-hydroxyestradiol-17beta + H+ + H2O2  (cytosol)
   Genes: MPO or TPO or PRDX6 or EPX or LPO

8. MAR02046, EC 1.14.13.67
   estradiol-17beta + H+ + NADPH + O2 -> 4-hydroxy-17beta-estradiol + H2O + NADP+  (cytosol)
   Genes: CYP3A4
   Evidence: PMID 1449532, 9380738, 9380738, 1449532, 1449532, 9380738, 9380738, 1449532
   MetaNetX MNXR102261 Closed in the default model.

9. MAR02048, EC 2.1.1.6
   4-hydroxy-17beta-estradiol + SAM <-> 4-methoxy-17beta-estradiol + H+ + SAH  (cytosol)
   Genes: COMT or LRRC51 or TOMT
   Evidence: PMID 9380738, 11559542, 11559542, 11559542, 11559542, 9380738, 9380738, 9380738
   MetaNetX MNXR103525

10. MAR02088, EC 1.11.1.7, 1.11.1.8, 1.11.2.2
   17beta-estradiol-3,4-semiquinone + 2 H2O <-> 4-hydroxy-17beta-estradiol + H2O2  (cytosol)
   Genes: MPO or TPO or PRDX6 or EPX or LPO

11. MAR02032, EC 1.14.14.1
   4-androstene-3,17-dione + 2 H+ + O2 -> 19-hydroxyandrostenedione + H2O  (cytosol)
   Genes: CYP3A43 or CYP2D6 or CYP3A5 or CYP2C18 or CYP2E1 or CYP2J2 or CYP19A1 or CYP1B1 or CYP2C9 or CYP2C8 or CYP1A1 or CYP1A2 or CYP4B1 or CYP2U1 or CYP3A4 or CYP3A7 or CYP2C19 or CYP2S1 or CYP4F11 or CYP4Z1 or CYP4F12 or CYP4X1 or CYP4F8 or CYP2B6 or CYP2F1 or CYP2A13 or CYP2A7 or CYP2A6 or CYP3A7-CYP3A51P
   KEGG R04759 Closed in the default model.

12. MAR02033, EC 1.14.14.1
   19-hydroxyandrostenedione + 2 H+ + O2 -> 19-oxoandrostenedione + 2 H2O  (cytosol)
   Genes: CYP3A43 or CYP2D6 or CYP3A5 or CYP2C18 or CYP2E1 or CYP2J2 or CYP19A1 or CYP1B1 or CYP2C9 or CYP2C8 or CYP1A1 or CYP1A2 or CYP4B1 or CYP2U1 or CYP3A4 or CYP3A7 or CYP2C19 or CYP2S1 or CYP4F11 or CYP4Z1 or CYP4F12 or CYP4X1 or CYP4F8 or CYP2B6 or CYP2F1 or CYP2A13 or CYP2A7 or CYP2A6 or CYP3A7-CYP3A51P Closed in the default model.

13. MAR02034, EC 1.14.14.1
   19-oxoandrostenedione + NADPH + O2 -> estrone + formate + H2O + NADP+  (cytosol)
   Genes: CYP3A43 or CYP2D6 or CYP3A5 or CYP2C18 or CYP2E1 or CYP2J2 or CYP19A1 or CYP1B1 or CYP2C9 or CYP2C8 or CYP1A1 or CYP1A2 or CYP4B1 or CYP2U1 or CYP3A4 or CYP3A7 or CYP2C19 or CYP2S1 or CYP4F11 or CYP4Z1 or CYP4F12 or CYP4X1 or CYP4F8 or CYP2B6 or CYP2F1 or CYP2A13 or CYP2A7 or CYP2A6 or CYP3A7-CYP3A51P
   KEGG R02351; MetaNetX MNXR134312 Closed in the default model.

14. MAR02036, EC 1.1.1.62
   estrone + H+ + NADPH -> estradiol-17beta + NADP+  (cytosol)
   Genes: HSD17B6 or HSD17B2 or HSD17B1 or HSD17B7 or HSD17B12 or HSD17B11 or HSD17B8
   Evidence: PMID 19027824
   KEGG R02353; MetaNetX MNXR100715 Closed in the default model.

15. MAR02037, EC 2.8.2.4
   estrone + PAPS -> estrone 3-sulfate + H+ + PAP  (cytosol)
   Genes: SULT1E1 or SULT1A1 or SULT1A3
   KEGG R02350; MetaNetX MNXR107457

16. MAR02038, EC 3.1.6.1, 3.1.6.2
   estrone 3-sulfate + H2O -> estrone + H+ + sulfate  (cytosol)
   Genes: ARSD or STS or ARSL
   Rhea 31056, 31055; KEGG R03980; MetaNetX MNXR108566

17. MAR02049, EC 1.14.13.67
   estrone + H+ + NADPH + O2 -> 4-hydroxyestrone + H2O + NADP+  (cytosol)
   Genes: CYP3A4
   Evidence: PMID 9380738, 1449532, 9380738, 9380738, 9380738, 1449532, 1449532, 1449532
   MetaNetX MNXR103522

18. MAR02052, EC 2.1.1.6
   4-hydroxyestrone + SAM <-> 4-methoxyestrone + H+ + SAH  (cytosol)
   Genes: COMT or LRRC51 or TOMT
   Evidence: PMID 9380738, 11559542, 11559542, 11559542, 9380738, 11559542, 9380738, 9380738
   MetaNetX MNXR103526

19. MAR02076, EC 1.11.1.7, 1.11.1.8, 1.11.2.2
   4-hydroxyestrone + H+ + H2O2 <-> estrone-3,4-semiquinone + 2 H2O  (cytosol)
   Genes: MPO or TPO or PRDX6 or EPX or LPO

20. MAR02079
   estrone-3,4-semiquinone + O2 -> estrone-3,4-quinone + H+ + O2-  (cytosol)
   Evidence: PMID 9380738, 9380738, 9380738
   MetaNetX MNXR103533

21. MAR02083, EC 2.5.1.18
   4-hydroxyestrone-2-S-glutathione <-> estrone-3,4-quinone + GSH  (cytosol)
   Genes: MGST1 or GSTO2 or GSTP1 or MGST2 or GSTT2 or GSTZ1 or GSTT2B or GSTM1 or GSTM5 or GSTM3 or MGST3 or GSTO1 or HPGDS or GSTM4 or GSTA4 or GSTA3 or GSTA5 or GSTK1 or GSTM2 or GSTA1 or GSTA2
   Evidence: PMID 9380738, 12119004, 12119004, 12119004, 9380738, 12119004, 9380738, 9380738
   MetaNetX MNXR103550

22. MAR02068, EC 2.5.1.18
   2-hydroxyestrone-1-S-glutathione <-> estrone-2,3-quinone + GSH  (cytosol)
   Genes: MGST1 or GSTO2 or GSTP1 or MGST2 or GSTT2 or GSTZ1 or GSTT2B or GSTM1 or GSTM5 or GSTM3 or MGST3 or GSTO1 or HPGDS or GSTM4 or GSTA4 or GSTA3 or GSTA5 or GSTK1 or GSTM2 or GSTA1 or GSTA2
   Evidence: PMID 9380738, 12119004, 12119004, 12119004, 12119004, 9380738, 9380738, 9380738
   MetaNetX MNXR103548

23. MAR02072, EC 2.5.1.18
   2-hydroxyestrone-4-S-glutathione <-> estrone-2,3-quinone + GSH  (cytosol)
   Genes: MGST1 or GSTO2 or GSTP1 or MGST2 or GSTT2 or GSTZ1 or GSTT2B or GSTM1 or GSTM5 or GSTM3 or MGST3 or GSTO1 or HPGDS or GSTM4 or GSTA4 or GSTA3 or GSTA5 or GSTK1 or GSTM2 or GSTA1 or GSTA2
   Evidence: PMID 9380738
   MetaNetX MNXR103651

24. MAR02095, EC 2.5.1.18
   17beta-estradiol-3,4-quinone + GSH <-> 4-hydroxy-17beta-estradiol-2-S-glutathione  (cytosol)
   Genes: MGST1 or GSTO2 or GSTP1 or MGST2 or GSTT2 or GSTZ1 or GSTT2B or GSTM1 or GSTM5 or GSTM3 or MGST3 or GSTO1 or HPGDS or GSTM4 or GSTA4 or GSTA3 or GSTA5 or GSTK1 or GSTM2 or GSTA1 or GSTA2
   Evidence: PMID 12119004, 9380738, 9380738, 12119004, 9380738, 12119004, 9380738, 12119004
   MetaNetX MNXR103549

25. MAR02106, EC 2.5.1.18
   17beta-estradiol-2,3-quinone + GSH <-> 2-hydroxy-17beta-estradiol-4-S-glutathione  (cytosol)
   Genes: MGST1 or GSTO2 or GSTP1 or MGST2 or GSTT2 or GSTZ1 or GSTT2B or GSTM1 or GSTM5 or GSTM3 or MGST3 or GSTO1 or HPGDS or GSTM4 or GSTA4 or GSTA3 or GSTA5 or GSTK1 or GSTM2 or GSTA1 or GSTA2
   Evidence: PMID 9705753
   MetaNetX MNXR103529

26. MAR02110, EC 2.5.1.18
   17beta-estradiol-2,3-quinone + GSH <-> 2-hydroxy-17beta-estradiol-1-S-glutathione  (cytosol)
   Genes: MGST1 or GSTO2 or GSTP1 or MGST2 or GSTT2 or GSTZ1 or GSTT2B or GSTM1 or GSTM5 or GSTM3 or MGST3 or GSTO1 or HPGDS or GSTM4 or GSTA4 or GSTA3 or GSTA5 or GSTK1 or GSTM2 or GSTA1 or GSTA2
   Evidence: PMID 9380738
   MetaNetX MNXR103650

27. MAR02053, EC 1.14.14.1
   estrone + H+ + NADPH + O2 -> 16alpha-hydroxyestrone + H2O + NADP+  (cytosol)
   Genes: CYP3A43 or CYP2D6 or CYP3A5 or CYP2C18 or CYP2E1 or CYP2J2 or CYP19A1 or CYP1B1 or CYP2C9 or CYP2C8 or CYP1A1 or CYP1A2 or CYP4B1 or CYP2U1 or CYP3A4 or CYP3A7 or CYP2C19 or CYP2S1 or CYP4F11 or CYP4Z1 or CYP4F12 or CYP4X1 or CYP4F8 or CYP2B6 or CYP2F1 or CYP2A13 or CYP2A7 or CYP2A6
   Evidence: PMID 12038704, 10337002
   KEGG R02356; MetaNetX MNXR103638 Closed in the default model.

28. MAR02055, EC 1.14.13.67
   estrone + H+ + NADPH + O2 -> 2-hydroxyestrone + H2O + NADP+  (cytosol)
   Genes: CYP3A4
   Evidence: PMID 9380738, 1449532, 9380738, 1449532, 9380738, 1449532, 9380738, 1449532
   KEGG R02355; MetaNetX MNXR103523

29. MAR02058, EC 2.1.1.6
   2-hydroxyestrone + SAM <-> 2-methoxyestrone + H+ + SAH  (cytosol)
   Genes: COMT or LRRC51 or TOMT
   Evidence: PMID 11559542, 9380738, 11559542, 9380738, 9380738, 11559542, 11559542, 9380738
   KEGG R04762; MetaNetX MNXR103527

30. MAR02060, EC 2.1.1.6
   2-hydroxy-3-methoxyestrone + H+ + SAH <-> 2-hydroxyestrone + SAM  (cytosol)
   Genes: COMT or LRRC51 or TOMT
   Evidence: PMID 9380738, 9380738, 11559542, 11559542, 9380738, 9380738, 11559542, 11559542
   MetaNetX MNXR103528

31. MAR02061, EC 1.11.1.7, 1.11.1.8, 1.11.2.2
   2-hydroxyestrone + H+ + H2O2 <-> estrone-2,3-semiquinone + 2 H2O  (cytosol)
   Genes: MPO or TPO or PRDX6 or EPX or LPO

32. MAR02064
   estrone-2,3-semiquinone + O2 -> estrone-2,3-quinone + H+ + O2-  (cytosol)
   Evidence: PMID 9380738, 9380738, 9380738
   MetaNetX MNXR103532

33. MAR02043, EC 1.14.14.1
   estradiol-17beta + H+ + NADPH + O2 -> 2-hydroxyestradiol-17beta + H2O + NADP+  (endoplasmic reticulum)
   Genes: CYP3A43 or CYP2D6 or CYP3A5 or CYP2C18 or CYP2E1 or CYP2J2 or CYP19A1 or CYP1B1 or CYP2C9 or CYP2C8 or CYP1A1 or CYP1A2 or CYP4B1 or CYP2U1 or CYP3A4 or CYP3A7 or CYP2C19 or CYP2S1 or CYP4F11 or CYP4Z1 or CYP4F12 or CYP4X1 or CYP4F8 or CYP2B6 or CYP2F1 or CYP2A13 or CYP2A7 or CYP2A6
   Evidence: PMID 9380738
   KEGG R03090; MetaNetX MNXR103767

34. MAR02047, EC 1.14.13.67
   estradiol-17beta + H+ + NADPH + O2 -> 4-hydroxy-17beta-estradiol + H2O + NADP+  (endoplasmic reticulum)
   Genes: CYP3A4
   Evidence: PMID 1449532, 9380738, 9380738, 1449532, 1449532, 9380738, 9380738, 1449532 Closed in the default model.

35. MAR02051, EC 1.14.13.67
   estrone + H+ + NADPH + O2 -> 4-hydroxyestrone + H2O + NADP+  (endoplasmic reticulum)
   Genes: CYP3A4
   Evidence: PMID 9380738, 1449532, 9380738, 9380738, 9380738, 1449532, 1449532, 1449532
   MetaNetX MNXR103522

36. MAR02078, EC 1.11.1.7, 1.11.1.8, 1.11.2.2
   4-hydroxyestrone + H+ + H2O2 <-> estrone-3,4-semiquinone + 2 H2O  (endoplasmic reticulum)
   Genes: MPO or TPO or PRDX6 or EPX or LPO

37. MAR02054, EC 1.14.14.1
   estrone + H+ + NADPH + O2 -> 16alpha-hydroxyestrone + H2O + NADP+  (endoplasmic reticulum)
   Genes: CYP3A43 or CYP2D6 or CYP3A5 or CYP2C18 or CYP2E1 or CYP2J2 or CYP19A1 or CYP1B1 or CYP2C9 or CYP2C8 or CYP1A1 or CYP1A2 or CYP4B1 or CYP2U1 or CYP3A4 or CYP3A7 or CYP2C19 or CYP2S1 or CYP4F11 or CYP4Z1 or CYP4F12 or CYP4X1 or CYP4F8 or CYP2B6 or CYP2F1 or CYP2A13 or CYP2A7 or CYP2A6
   Evidence: PMID 12038704, 10337002
   KEGG R02356; MetaNetX MNXR103638

38. MAR02057, EC 1.14.13.67
   estrone + H+ + NADPH + O2 -> 2-hydroxyestrone + H2O + NADP+  (endoplasmic reticulum)
   Genes: CYP3A4
   Evidence: PMID 9380738, 1449532, 9380738, 1449532, 9380738, 1449532, 9380738, 1449532
   KEGG R02355; MetaNetX MNXR103523

39. MAR02059, EC 2.1.1.6
   2-hydroxyestrone + SAM <-> 2-methoxyestrone + H+ + SAH  (endoplasmic reticulum)
   Genes: COMT or LRRC51 or TOMT
   Evidence: PMID 11559542, 9380738, 11559542, 9380738, 9380738, 11559542, 11559542, 9380738
   KEGG R04762; MetaNetX MNXR103527

40. MAR02063, EC 1.11.1.7, 1.11.1.8, 1.11.2.2
   2-hydroxyestrone + H+ + H2O2 <-> estrone-2,3-semiquinone + 2 H2O  (endoplasmic reticulum)
   Genes: MPO or TPO or PRDX6 or EPX or LPO

41. MAR02069, EC 2.5.1.18
   2-hydroxyestrone-1-S-glutathione <-> estrone-2,3-quinone + GSH  (mitochondria)
   Genes: MGST1 or GSTO2 or GSTP1 or MGST2 or GSTT2 or GSTZ1 or GSTT2B or GSTM1 or GSTM5 or GSTM3 or MGST3 or GSTO1 or HPGDS or GSTM4 or GSTA4 or GSTA3 or GSTA5 or GSTK1 or GSTM2 or GSTA1 or GSTA2
   Evidence: PMID 9380738, 12119004, 12119004, 12119004, 12119004, 9380738, 9380738, 9380738
   MetaNetX MNXR103548

42. MAR02073, EC 2.5.1.18
   2-hydroxyestrone-4-S-glutathione <-> estrone-2,3-quinone + GSH  (mitochondria)
   Genes: MGST1 or GSTO2 or GSTP1 or MGST2 or GSTT2 or GSTZ1 or GSTT2B or GSTM1 or GSTM5 or GSTM3 or MGST3 or GSTO1 or HPGDS or GSTM4 or GSTA4 or GSTA3 or GSTA5 or GSTK1 or GSTM2 or GSTA1 or GSTA2
   Evidence: PMID 9380738
   MetaNetX MNXR103651

43. MAR02084, EC 2.5.1.18
   4-hydroxyestrone-2-S-glutathione <-> estrone-3,4-quinone + GSH  (mitochondria)
   Genes: MGST1 or GSTO2 or GSTP1 or MGST2 or GSTT2 or GSTZ1 or GSTT2B or GSTM1 or GSTM5 or GSTM3 or MGST3 or GSTO1 or HPGDS or GSTM4 or GSTA4 or GSTA3 or GSTA5 or GSTK1 or GSTM2 or GSTA1 or GSTA2
   Evidence: PMID 9380738, 12119004, 12119004, 12119004, 9380738, 12119004, 9380738, 9380738
   MetaNetX MNXR103550

44. MAR02096, EC 2.5.1.18
   17beta-estradiol-3,4-quinone + GSH <-> 4-hydroxy-17beta-estradiol-2-S-glutathione  (mitochondria)
   Genes: MGST1 or GSTO2 or GSTP1 or MGST2 or GSTT2 or GSTZ1 or GSTT2B or GSTM1 or GSTM5 or GSTM3 or MGST3 or GSTO1 or HPGDS or GSTM4 or GSTA4 or GSTA3 or GSTA5 or GSTK1 or GSTM2 or GSTA1 or GSTA2
   Evidence: PMID 12119004, 9380738, 9380738, 12119004, 9380738, 12119004, 9380738, 12119004
   MetaNetX MNXR103549

45. MAR02107, EC 2.5.1.18
   17beta-estradiol-2,3-quinone + GSH <-> 2-hydroxy-17beta-estradiol-4-S-glutathione  (mitochondria)
   Genes: MGST1 or GSTO2 or GSTP1 or MGST2 or GSTT2 or GSTZ1 or GSTT2B or GSTM1 or GSTM5 or GSTM3 or MGST3 or GSTO1 or HPGDS or GSTM4 or GSTA4 or GSTA3 or GSTA5 or GSTK1 or GSTM2 or GSTA1 or GSTA2
   Evidence: PMID 9705753
   MetaNetX MNXR103529

46. MAR02111, EC 2.5.1.18
   17beta-estradiol-2,3-quinone + GSH <-> 2-hydroxy-17beta-estradiol-1-S-glutathione  (mitochondria)
   Genes: MGST1 or GSTO2 or GSTP1 or MGST2 or GSTT2 or GSTZ1 or GSTT2B or GSTM1 or GSTM5 or GSTM3 or MGST3 or GSTO1 or HPGDS or GSTM4 or GSTA4 or GSTA3 or GSTA5 or GSTK1 or GSTM2 or GSTA1 or GSTA2
   Evidence: PMID 9380738
   MetaNetX MNXR103650

47. MAR02070, EC 2.5.1.18
   2-hydroxyestrone-1-S-glutathione <-> estrone-2,3-quinone + GSH  (endoplasmic reticulum)
   Genes: MGST1 or GSTO2 or GSTP1 or MGST2 or GSTT2 or GSTZ1 or GSTT2B or GSTM1 or GSTM5 or GSTM3 or MGST3 or GSTO1 or HPGDS or GSTM4 or GSTA4 or GSTA3 or GSTA5 or GSTK1 or GSTM2 or GSTA1 or GSTA2
   Evidence: PMID 9380738, 12119004, 12119004, 12119004, 12119004, 9380738, 9380738, 9380738
   MetaNetX MNXR103548

48. MAR02074, EC 2.5.1.18
   2-hydroxyestrone-4-S-glutathione <-> estrone-2,3-quinone + GSH  (endoplasmic reticulum)
   Genes: MGST1 or GSTO2 or GSTP1 or MGST2 or GSTT2 or GSTZ1 or GSTT2B or GSTM1 or GSTM5 or GSTM3 or MGST3 or GSTO1 or HPGDS or GSTM4 or GSTA4 or GSTA3 or GSTA5 or GSTK1 or GSTM2 or GSTA1 or GSTA2
   Evidence: PMID 9380738
   MetaNetX MNXR103651

49. MAR02085, EC 2.5.1.18
   4-hydroxyestrone-2-S-glutathione <-> estrone-3,4-quinone + GSH  (endoplasmic reticulum)
   Genes: MGST1 or GSTO2 or GSTP1 or MGST2 or GSTT2 or GSTZ1 or GSTT2B or GSTM1 or GSTM5 or GSTM3 or MGST3 or GSTO1 or HPGDS or GSTM4 or GSTA4 or GSTA3 or GSTA5 or GSTK1 or GSTM2 or GSTA1 or GSTA2
   Evidence: PMID 9380738, 12119004, 12119004, 12119004, 9380738, 12119004, 9380738, 9380738
   MetaNetX MNXR103550

50. MAR02097, EC 2.5.1.18
   17beta-estradiol-3,4-quinone + GSH <-> 4-hydroxy-17beta-estradiol-2-S-glutathione  (endoplasmic reticulum)
   Genes: MGST1 or GSTO2 or GSTP1 or MGST2 or GSTT2 or GSTZ1 or GSTT2B or GSTM1 or GSTM5 or GSTM3 or MGST3 or GSTO1 or HPGDS or GSTM4 or GSTA4 or GSTA3 or GSTA5 or GSTK1 or GSTM2 or GSTA1 or GSTA2
   Evidence: PMID 12119004, 9380738, 9380738, 12119004, 9380738, 12119004, 9380738, 12119004
   MetaNetX MNXR103549

51. MAR02108, EC 2.5.1.18
   17beta-estradiol-2,3-quinone + GSH <-> 2-hydroxy-17beta-estradiol-4-S-glutathione  (endoplasmic reticulum)
   Genes: MGST1 or GSTO2 or GSTP1 or MGST2 or GSTT2 or GSTZ1 or GSTT2B or GSTM1 or GSTM5 or GSTM3 or MGST3 or GSTO1 or HPGDS or GSTM4 or GSTA4 or GSTA3 or GSTA5 or GSTK1 or GSTM2 or GSTA1 or GSTA2
   Evidence: PMID 9705753
   MetaNetX MNXR103529

52. MAR02112, EC 2.5.1.18
   17beta-estradiol-2,3-quinone + GSH <-> 2-hydroxy-17beta-estradiol-1-S-glutathione  (endoplasmic reticulum)
   Genes: MGST1 or GSTO2 or GSTP1 or MGST2 or GSTT2 or GSTZ1 or GSTT2B or GSTM1 or GSTM5 or GSTM3 or MGST3 or GSTO1 or HPGDS or GSTM4 or GSTA4 or GSTA3 or GSTA5 or GSTK1 or GSTM2 or GSTA1 or GSTA2
   Evidence: PMID 9380738
   MetaNetX MNXR103650

53. MAR02071, EC 2.5.1.18
   2-hydroxyestrone-1-S-glutathione <-> estrone-2,3-quinone + GSH  (peroxisome)
   Genes: MGST1 or GSTO2 or GSTP1 or MGST2 or GSTT2 or GSTZ1 or GSTT2B or GSTM1 or GSTM5 or GSTM3 or MGST3 or GSTO1 or HPGDS or GSTM4 or GSTA4 or GSTA3 or GSTA5 or GSTK1 or GSTM2 or GSTA1 or GSTA2
   Evidence: PMID 9380738, 12119004, 12119004, 12119004, 12119004, 9380738, 9380738, 9380738
   MetaNetX MNXR103548

54. MAR02075, EC 2.5.1.18
   2-hydroxyestrone-4-S-glutathione <-> estrone-2,3-quinone + GSH  (peroxisome)
   Genes: MGST1 or GSTO2 or GSTP1 or MGST2 or GSTT2 or GSTZ1 or GSTT2B or GSTM1 or GSTM5 or GSTM3 or MGST3 or GSTO1 or HPGDS or GSTM4 or GSTA4 or GSTA3 or GSTA5 or GSTK1 or GSTM2 or GSTA1 or GSTA2
   Evidence: PMID 9380738
   MetaNetX MNXR103651

55. MAR02086, EC 2.5.1.18
   4-hydroxyestrone-2-S-glutathione <-> estrone-3,4-quinone + GSH  (peroxisome)
   Genes: MGST1 or GSTO2 or GSTP1 or MGST2 or GSTT2 or GSTZ1 or GSTT2B or GSTM1 or GSTM5 or GSTM3 or MGST3 or GSTO1 or HPGDS or GSTM4 or GSTA4 or GSTA3 or GSTA5 or GSTK1 or GSTM2 or GSTA1 or GSTA2
   Evidence: PMID 9380738, 12119004, 12119004, 12119004, 9380738, 12119004, 9380738, 9380738
   MetaNetX MNXR103550

56. MAR02098, EC 2.5.1.18
   17beta-estradiol-3,4-quinone + GSH <-> 4-hydroxy-17beta-estradiol-2-S-glutathione  (peroxisome)
   Genes: MGST1 or GSTO2 or GSTP1 or MGST2 or GSTT2 or GSTZ1 or GSTT2B or GSTM1 or GSTM5 or GSTM3 or MGST3 or GSTO1 or HPGDS or GSTM4 or GSTA4 or GSTA3 or GSTA5 or GSTK1 or GSTM2 or GSTA1 or GSTA2
   Evidence: PMID 12119004, 9380738, 9380738, 12119004, 9380738, 12119004, 9380738, 12119004
   MetaNetX MNXR103549

57. MAR02109, EC 2.5.1.18
   17beta-estradiol-2,3-quinone + GSH <-> 2-hydroxy-17beta-estradiol-4-S-glutathione  (peroxisome)
   Genes: MGST1 or GSTO2 or GSTP1 or MGST2 or GSTT2 or GSTZ1 or GSTT2B or GSTM1 or GSTM5 or GSTM3 or MGST3 or GSTO1 or HPGDS or GSTM4 or GSTA4 or GSTA3 or GSTA5 or GSTK1 or GSTM2 or GSTA1 or GSTA2
   Evidence: PMID 9705753
   MetaNetX MNXR103529

58. MAR02113, EC 2.5.1.18
   17beta-estradiol-2,3-quinone + GSH <-> 2-hydroxy-17beta-estradiol-1-S-glutathione  (peroxisome)
   Genes: MGST1 or GSTO2 or GSTP1 or MGST2 or GSTT2 or GSTZ1 or GSTT2B or GSTM1 or GSTM5 or GSTM3 or MGST3 or GSTO1 or HPGDS or GSTM4 or GSTA4 or GSTA3 or GSTA5 or GSTK1 or GSTM2 or GSTA1 or GSTA2
   Evidence: PMID 9380738
   MetaNetX MNXR103650

59. MAR02089, EC 1.11.1.7, 1.11.1.8, 1.11.2.2
   17beta-estradiol-3,4-semiquinone + 2 H2O <-> 4-hydroxy-17beta-estradiol + H2O2  (lysosome)
   Genes: MPO or TPO or PRDX6 or EPX or LPO

60. MAR02091
   17beta-estradiol-3,4-semiquinone + O2 -> 17beta-estradiol-3,4-quinone + O2-  (cytosol)
   Evidence: PMID 9380738, 9380738, 9380738
   MetaNetX MNXR103535

61. MAR02100, EC 1.11.1.7, 1.11.1.8, 1.11.2.2
   17beta-estradiol-2,3-semiquinone + 2 H2O <-> 2-hydroxyestradiol-17beta + H+ + H2O2  (lysosome)
   Genes: MPO or TPO or PRDX6 or EPX or LPO

62. MAR02102
   17beta-estradiol-2,3-semiquinone + O2 -> 17beta-estradiol-2,3-quinone + H+ + O2-  (cytosol)
   Evidence: PMID 9380738, 9380738, 9380738
   MetaNetX MNXR103534

Subsystem: Estrogen metabolism